239935.0 (lanl/friendlyNets): Biotin metabolism
Organism: Akkermansia muciniphila
6 reactions and 4 genes.
The model file names no subsystems; reactions are grouped by the subsystem or pathway that their identifiers have in BiGG, VMH, KEGG or MetaCyc, so a group may be only a fragment of its pathway.

1. Biotin:CoA ligase (AMP-forming) (rxn00792_c0), EC 6.2.1.11, 6.3.4.10, 6.3.4.11
   BIOT + ATP => PPi + Biotinyl-5-AMP  (cytosol)
   Genes: WP_215841070.1

2. Biotinyl-5'-AMP:apo-[carboxylase] ligase (AMP-forming) (rxn06864_c0), EC 6.3.4.10, 6.3.4.11, 6.3.4.15
   Biotinyl-5-AMP + Apo-[carboxylase] <=> AMP + H+ + Holo-[carboxylase]  (cytosol)
   Genes: WP_215841070.1

3. 6-Carboxyhexanoyl-CoA:L-alanine C-carboxyhexanoyltransferase (decarboxylating) (rxn02297_c0), EC 2.3.1.47
   Pimeloyl-CoA + L-Alanine + H+ => CoA + CO2 + 8-Amino-7-oxononanoate  (cytosol)
   Genes: WP_102744497.1

4. S-Adenosyl-L-methionine:8-amino-7-oxononanoate aminotransferase (rxn02312_c0), EC 2.6.1.62
   8-Amino-7-oxononanoate + S-Adenosyl-L-methionine <=> 7-8-Diaminononanoate + S-Adenosyl-4-methylthio-2-oxobutanoate  (cytosol)
   Genes: WP_031930291.1

5. 7,8-Diaminononanoate:carbon-dioxide cyclo-ligase (rxn02277_c0), EC 6.3.3.3
   ATP + CO2 + 7-8-Diaminononanoate => Dethiobiotin + ADP + Phosphate + 3 H+  (cytosol)
   Genes: WP_012419452.1

6. RXN-11484 (rxn21864_c0), EC 2.3.1.47
   7-Hydroxy-7-oxoheptanoyl-[acyl-carrier protein] + L-Alanine + H+ => CO2 + 8-Amino-7-oxononanoate + ACP  (cytosol)
   Genes: WP_102744497.1

Genes: WP_215841070.1, WP_031930291.1, WP_012419452.1, WP_102744497.1